AGORA2 Helicobacter pylori 908: Heme synthesis
Organism: Helicobacter pylori 908
8 reactions and 8 genes.
Reactions are grouped by the subsystem they have in other AGORA2 strains.

- Fe2+ + Protoporphyrin => 2 H+ + Protoheme in the cytoplasm. Ferrochelatase, Cytosol, encoded by HP908_RS05010.
- L-Glutamate 1-semialdehyde <=> 5-Amino-4-oxopentanoate in the cytoplasm. glutamate-1-semialdehyde aminotransferase (EC 5.4.3.8), encoded by HP908_RS01540.
- 2 5-Amino-4-oxopentanoate => 2 H2O + H+ + Porphobilinogen in the cytoplasm. Porphobilinogen Synthase (EC 4.2.1.24), encoded by HP908_RS00815.
- H2O + 4 Porphobilinogen => Hydroxymethylbilane + 4 Ammonium in the cytoplasm. Hydroxymethylbilane Synthase (EC 2.5.1.61, 4.3.1.8), encoded by HP908_RS01190.
- Hydroxymethylbilane => H2O + Uroporphyrinogen III in the cytoplasm. Uroporphyrinogen-Iii Synthase (EC 4.2.1.75), encoded by WP_001207035.1 or HP908_RS05775.
- 4 H+ + Uroporphyrinogen III => 4 CO2 + Coproporphyrinogen III in the cytoplasm. Uroporphyrinogen Decarboxylase (Uroporphyrinogen Iii) (EC 4.1.1.37), encoded by HP908_RS02875.
- Coproporphyrinogen III + 2 H+ + O2 => 2 CO2 + 2 H2O + Protoporphyrinogen IX in the cytoplasm. Coproporphyrinogen Oxidase (O2 Required) (EC 1.3.3.3), encoded by HP908_RS05785.
- UroporphyrinogenI + 4 H+ => 4 CO2 + Coproporphyrinogen I in the cytoplasm. uroporphyrinogen decarboxylase (uroporphyrinogen I) (EC 4.1.1.37), encoded by HP908_RS02875.